A KEGG organism pathway
Organism: Streptantibioticus cattleyicolor NRRL 8057 = DSM 46488 (Prokaryotes > Bacteria > Actinomycetota > Streptantibioticus) (part 1 of 2)
Projected from a reference pathway through KEGG orthologs, so not all of it need apply to this organism.

[Reaction sequence 1]
1) beta-D-Glucose 6-phosphate <=> D-Glucono-1,5-lactone 6-phosphate. beta-D-Glucose 6-phosphate + NADP+ <=> D-Glucono-1,5-lactone 6-phosphate + NADPH + H+ (R02736, EC 1.1.1.363, 1.1.1.49). Catalysed by glucose-6-phosphate 1-dehydrogenase: SCATT_10940. Alternatively: beta-D-Glucose 6-phosphate + NAD+ <=> D-Glucono-1,5-lactone 6-phosphate + NADH + H+ (R10907, EC 1.1.1.363). Catalysed by glucose-6-phosphate 1-dehydrogenase: SCATT_10940.
2) D-Glucono-1,5-lactone 6-phosphate <=> 6-Phospho-D-gluconate. D-Glucono-1,5-lactone 6-phosphate + H2O <=> 6-Phospho-D-gluconate (R02035, EC 3.1.1.31). Catalysed by 6-phosphogluconolactonase: SCATT_10960.
3) 6-Phospho-D-gluconate <=> D-Ribulose 5-phosphate. 6-Phospho-D-gluconate + NADP+ <=> D-Ribulose 5-phosphate + CO2 + NADPH + H+ (R01528, EC 1.1.1.44). Catalysed by 6-phosphogluconate dehydrogenase: SCATT_31080. Alternatively: 6-Phospho-D-gluconate + NAD+ <=> D-Ribulose 5-phosphate + CO2 + NADH + H+ (R10221, EC 1.1.1.343). Catalysed by 6-phosphogluconate dehydrogenase: SCATT_31080.
4) D-Ribulose 5-phosphate <=> D-Xylulose 5-phosphate (R01529, EC 5.1.3.1). Catalysed by ribulose-phosphate 3-epimerase: SCATT_53520.
5) From the product of step 3: D-Ribulose 5-phosphate <=> D-Ribose 5-phosphate. D-Ribose 5-phosphate <=> D-Ribulose 5-phosphate (R01056, EC 5.3.1.6). Catalysed by ribose 5-phosphate isomerase B: SCATT_17430, SCATT_39380.
6) D-Ribose 5-phosphate + D-Xylulose 5-phosphate <=> Sedoheptulose 7-phosphate + D-Glyceraldehyde 3-phosphate. Sedoheptulose 7-phosphate + D-Glyceraldehyde 3-phosphate <=> D-Ribose 5-phosphate + D-Xylulose 5-phosphate (R01641, EC 2.2.1.1). Catalysed by transketolase: SCATT_10910, SCATT_49760.
7) Sedoheptulose 7-phosphate + D-Glyceraldehyde 3-phosphate <=> D-Erythrose 4-phosphate + D-Fructose 6-phosphate (R08575, EC 2.2.1.2). Catalysed by transaldolase: SCATT_10920.
8) D-Erythrose 4-phosphate + D-Xylulose 5-phosphate <=> D-Fructose 6-phosphate + D-Glyceraldehyde 3-phosphate. D-Fructose 6-phosphate + D-Glyceraldehyde 3-phosphate <=> D-Erythrose 4-phosphate + D-Xylulose 5-phosphate (R01067, EC 2.2.1.1). Catalysed by transketolase: SCATT_10910, SCATT_49760.
9) D-Fructose 6-phosphate <=> alpha-D-Glucose 6-phosphate. alpha-D-Glucose 6-phosphate <=> D-Fructose 6-phosphate (R13199, EC 5.3.1.9). Catalysed by glucose-6-phosphate isomerase: SCATT_23160.
10) alpha-D-Glucose 6-phosphate <=> beta-D-Glucose 6-phosphate (R02739, EC 5.3.1.9). Catalysed by glucose-6-phosphate isomerase: SCATT_23160.

[Reaction sequence 2]
1) L-Aspartate <=> 4-Phospho-L-aspartate. ATP + L-Aspartate <=> ADP + 4-Phospho-L-aspartate (R00480, EC 2.7.2.4). Catalysed by aspartate kinase: SCATT_29350, SCATT_p03490.
2) 4-Phospho-L-aspartate <=> L-Aspartate 4-semialdehyde. L-Aspartate 4-semialdehyde + Orthophosphate + NADP+ <=> 4-Phospho-L-aspartate + NADPH + H+ (R02291, EC 1.2.1.11). Catalysed by aspartate-semialdehyde dehydrogenase: SCATT_25010, SCATT_29340, SCATT_p03510.
3) L-Aspartate 4-semialdehyde <=> L-2,4-Diaminobutanoate. L-Glutamate + L-Aspartate 4-semialdehyde <=> 2-Oxoglutarate + L-2,4-Diaminobutanoate (R06977, EC 2.6.1.76). Catalysed by diaminobutyrate-2-oxoglutarate transaminase: SCATT_10600, SCATT_45590.
4) L-2,4-Diaminobutanoate <=> N(gamma)-Acetyldiaminobutyrate. L-2,4-Diaminobutanoate + Acetyl-CoA <=> N(gamma)-Acetyldiaminobutyrate + CoA (R06978, EC 2.3.1.178). Catalysed by L-2,4-diaminobutyric acid acetyltransferase: SCATT_10590.
5) N(gamma)-Acetyldiaminobutyrate <=> Ectoine. N(gamma)-Acetyldiaminobutyrate <=> H2O + Ectoine (R06979, EC 4.2.1.108). Catalysed by L-ectoine synthase: SCATT_10610.

[Reaction sequence 3]
1) Sulfate <=> Adenylyl sulfate. ATP + Sulfate <=> Diphosphate + Adenylyl sulfate (R00529, EC 2.7.7.4). Catalysed by sulfate adenylyltransferase subunit 1: SCATT_47190; sulfate adenylyltransferase subunit 2: SCATT_47200.
2) Adenylyl sulfate <=> 3'-Phosphoadenylyl sulfate. ATP + Adenylyl sulfate <=> ADP + 3'-Phosphoadenylyl sulfate (R00509, EC 2.7.1.25). Catalysed by adenylylsulfate kinase: SCATT_47210.
3) 3'-Phosphoadenylyl sulfate <=> Sulfite. Thioredoxin + 3'-Phosphoadenylyl sulfate <=> Thioredoxin disulfide + Sulfite + Adenosine 3',5'-bisphosphate (R02021, EC 1.8.4.8). Catalysed by phosphoadenosine phosphosulfate reductase: SCATT_47230.
4) Sulfite <=> Hydrogen sulfide. Hydrogen sulfide + 6 Oxidized ferredoxin + 3 H2O <=> Sulfite + 6 Reduced ferredoxin + 6 H+ (R00859, EC 1.8.7.1). Catalysed by sulfite reductase (ferredoxin): SCATT_47240.

[Reaction sequence 4]
1) Nitrate <=> Nitrite. Nitrite + Acceptor + H2O <=> Nitrate + Reduced acceptor (R00798, EC 1.7.99.-). Catalysed by assimilatory nitrate reductase electron transfer subunit: SCATT_p08750; nitrate reductase / nitrite oxidoreductase, alpha subunit: SCATT_p02980; nitrate reductase / nitrite oxidoreductase, beta subunit: SCATT_p02960; assimilatory nitrate reductase catalytic subunit: SCATT_p08730; nitrate reductase gamma subunit: SCATT_p02950. Alternatively: Nitrate + Hydroquinone <=> Nitrite + Quinone + H2O (R09497, EC 1.7.5.1). Catalysed by nitrate reductase / nitrite oxidoreductase, alpha subunit: SCATT_p02980; nitrate reductase / nitrite oxidoreductase, beta subunit: SCATT_p02960; nitrate reductase gamma subunit: SCATT_p02950.
2) Nitrite <=> Ammonia. Ammonia + 3 NAD+ + 2 H2O <=> Nitrite + 3 NADH + 3 H+ (R00787, EC 1.7.1.15). Catalysed by nitrite reductase (NADH) large subunit: SCATT_p08760; nitrite reductase (NADH) small subunit: SCATT_p08770.

[Reaction sequence 5]
1) Acetyl-CoA <=> Acetyl phosphate. Acetyl-CoA + Orthophosphate <=> CoA + Acetyl phosphate (R00230, EC 2.3.1.8). Catalysed by phosphate acetyltransferase: SCATT_42320.
2) Acetyl phosphate <=> Acetate. ATP + Acetate <=> ADP + Acetyl phosphate (R00315, EC 2.7.2.1). Catalysed by acetate kinase: SCATT_42330.

[Reaction sequence 6]
1) Phosphoenolpyruvate + CO2 <=> Oxaloacetate. Orthophosphate + Oxaloacetate <=> H2O + Phosphoenolpyruvate + CO2 (R00345, EC 4.1.1.31). Catalysed by phosphoenolpyruvate carboxylase: SCATT_21130.
2) Oxaloacetate <=> (S)-Malate. (S)-Malate + NAD+ <=> Oxaloacetate + NADH + H+ (R00342, EC 1.1.1.37). Catalysed by malate dehydrogenase: SCATT_37030.

[Reaction sequence 7 (genes listed for only part of it)]
1) Acetyl-CoA <=> Pyruvate. 2 Reduced ferredoxin + Acetyl-CoA + CO2 + 2 H+ <=> 2 Oxidized ferredoxin + Pyruvate + CoA (R01196, EC 1.2.7.11). Catalysed by 2-oxoglutarate/2-oxoacid ferredoxin oxidoreductase subunit alpha: SCATT_34940; 2-oxoglutarate/2-oxoacid ferredoxin oxidoreductase subunit beta: SCATT_34930.
2) Pyruvate <=> Phosphoenolpyruvate. ATP + Pyruvate + Orthophosphate <=> AMP + Phosphoenolpyruvate + Diphosphate (R00206, EC 2.7.9.1). Catalysed by pyruvate, orthophosphate dikinase: SCATT_15600.
3) Phosphoenolpyruvate <=> Oxaloacetate. Reaction R00345 (SCATT_21130), as in step 1 of reaction sequence 6.
4) Oxaloacetate <=> (S)-Malate. Reaction R00342 (SCATT_37030), as in step 2 of reaction sequence 6.
5) (S)-Malate <=> Fumarate. (S)-Malate <=> Fumarate + H2O (R01082, EC 4.2.1.2). Catalysed by fumarate hydratase, class I: SCATT_38980; fumarate hydratase, class II: SCATT_38970.
6) Fumarate <=> Succinate. Quinone + Succinate <=> Hydroquinone + Fumarate (R02164, EC 1.3.5.1). Catalysed by succinate dehydrogenase flavoprotein subunit: SCATT_37470, SCATT_39440, SCATT_50830; succinate dehydrogenase iron-sulfur subunit: SCATT_37460, SCATT_39430, SCATT_50820; succinate dehydrogenase cytochrome b subunit: SCATT_37490, SCATT_50840; succinate dehydrogenase membrane anchor subunit: SCATT_37480.
7) Succinate <=> Succinyl-CoA. ATP + Succinate + CoA <=> ADP + Orthophosphate + Succinyl-CoA (R00405, EC 6.2.1.5). Catalysed by succinyl-CoA synthetase alpha subunit: SCATT_36930; succinyl-CoA synthetase beta subunit: SCATT_36920.
8) Succinyl-CoA <=> 2-Oxoglutarate. 2 Reduced ferredoxin + Succinyl-CoA + CO2 + 2 H+ <=> 2 Oxidized ferredoxin + 2-Oxoglutarate + CoA (R01197, EC 1.2.7.11, 1.2.7.3). Catalysed by 2-oxoglutarate/2-oxoacid ferredoxin oxidoreductase subunit alpha: SCATT_34940; 2-oxoglutarate/2-oxoacid ferredoxin oxidoreductase subunit beta: SCATT_34930.
9) 2-Oxoglutarate <=> Isocitrate. Isocitrate + NADP+ <=> 2-Oxoglutarate + CO2 + NADPH + H+ (R00267, EC 1.1.1.42). Catalysed by isocitrate dehydrogenase: SCATT_p06340.
10) Isocitrate <=> cis-Aconitate. Isocitrate <=> cis-Aconitate + H2O (R01900, EC 4.2.1.3). Catalysed by aconitate hydratase: SCATT_46620.
11) cis-Aconitate <=> Citrate. Citrate <=> cis-Aconitate + H2O (R01325, EC 4.2.1.3). Catalysed by aconitate hydratase: SCATT_46620.
12) Citrate <=> (3S)-Citryl-CoA. Reaction R01322. No gene is listed for this step.
13) (3S)-Citryl-CoA <=> Oxaloacetate + Acetyl-CoA. Reaction R00354. No gene is listed for this step.

[Reaction sequence 8 (genes listed for only part of it)]
1) CO2 + D-Ribulose 1,5-bisphosphate <=> 3-Phospho-D-glycerate. Reaction R00024. No gene is listed for this step.
2) 3-Phospho-D-glycerate <=> 3-Phospho-D-glyceroyl phosphate. ATP + 3-Phospho-D-glycerate <=> ADP + 3-Phospho-D-glyceroyl phosphate (R01512, EC 2.7.2.3). Catalysed by phosphoglycerate kinase: SCATT_11000.
3) 3-Phospho-D-glyceroyl phosphate <=> D-Glyceraldehyde 3-phosphate. D-Glyceraldehyde 3-phosphate + Orthophosphate + NAD+ <=> 3-Phospho-D-glyceroyl phosphate + NADH + H+ (R01061, EC 1.2.1.12). Catalysed by glyceraldehyde 3-phosphate dehydrogenase (phosphorylating): SCATT_11010, SCATT_52170, SCATT_p02820.
4) D-Glyceraldehyde 3-phosphate <=> Glycerone phosphate (R01015, EC 5.3.1.1). Catalysed by triosephosphate isomerase (TIM): SCATT_10990.
5) D-Glyceraldehyde 3-phosphate + Glycerone phosphate <=> D-Fructose 1,6-bisphosphate. D-Fructose 1,6-bisphosphate <=> Glycerone phosphate + D-Glyceraldehyde 3-phosphate (R01068, EC 4.1.2.13). Catalysed by fructose-bisphosphate aldolase, class II: SCATT_24430, SCATT_33160, SCATT_p12900.
6) D-Fructose 1,6-bisphosphate <=> D-Fructose 6-phosphate. D-Fructose 1,6-bisphosphate + H2O <=> D-Fructose 6-phosphate + Orthophosphate (R00762, EC 3.1.3.11). Catalysed by fructose-1,6-bisphosphatase II: SCATT_39010.
7) D-Fructose 6-phosphate + D-Glyceraldehyde 3-phosphate <=> D-Erythrose 4-phosphate + D-Xylulose 5-phosphate. Reaction R01067 (SCATT_10910, SCATT_49760), as in step 8 of reaction sequence 1.
8) D-Erythrose 4-phosphate + Glycerone phosphate <=> Sedoheptulose 1,7-bisphosphate. Sedoheptulose 1,7-bisphosphate <=> Glycerone phosphate + D-Erythrose 4-phosphate (R01829, EC 4.1.2.13). Catalysed by fructose-bisphosphate aldolase, class II: SCATT_24430, SCATT_33160, SCATT_p12900.
9) From the product of step 7: D-Erythrose 4-phosphate + D-Fructose 6-phosphate <=> Sedoheptulose 7-phosphate + D-Glyceraldehyde 3-phosphate. Reaction R08575 (SCATT_10920), as in step 7 of reaction sequence 1.
10) From the product of step 8: Sedoheptulose 1,7-bisphosphate <=> Sedoheptulose 7-phosphate. Reaction R01845. No gene is listed for this step.
11) Sedoheptulose 7-phosphate + D-Glyceraldehyde 3-phosphate <=> D-Ribose 5-phosphate + D-Xylulose 5-phosphate. Reaction R01641 (SCATT_10910, SCATT_49760), as in step 6 of reaction sequence 1.
12) D-Ribose 5-phosphate <=> D-Ribulose 5-phosphate. Reaction R01056 (SCATT_17430, SCATT_39380), as in step 5 of reaction sequence 1.
13) From the product of step 11: D-Xylulose 5-phosphate <=> D-Ribulose 5-phosphate. Reaction R01529 (SCATT_53520), as in step 4 of reaction sequence 1.
14) D-Ribulose 5-phosphate <=> D-Ribulose 1,5-bisphosphate. Reaction R01523. No gene is listed for this step.

[Reaction sequence 9 (genes listed for only part of it)]
1) L-Lysine <=> 5-Aminopentanamide. L-Lysine + Oxygen <=> 5-Aminopentanamide + CO2 + H2O (R00449, EC 1.13.12.2). Catalysed by lysine 2-monooxygenase: SCATT_53630.
2) 5-Aminopentanamide <=> 5-Aminopentanoate. 5-Aminopentanamide + H2O <=> 5-Aminopentanoate + Ammonia (R02273, EC 3.5.1.30). Catalysed by 5-aminopentanamidase: SCATT_53620.
3) 5-Aminopentanoate <=> 5-Oxopentanoate. 5-Aminopentanoate + 2-Oxoglutarate <=> 5-Oxopentanoate + L-Glutamate (R02274, EC 2.6.1.48). Catalysed by 4-aminobutyrate aminotransferase / (S)-3-amino-2-methylpropionate transaminase / 5-aminovalerate transaminase: SCATT_44670.
4) 5-Oxopentanoate <=> Glutarate. 5-Oxopentanoate + NAD+ + H2O <=> Glutarate + NADH + H+ (R02401, EC 1.2.1.20). Catalysed by succinate-semialdehyde dehydrogenase / glutarate-semialdehyde dehydrogenase: SCATT_36630, SCATT_54180, SCATT_p13170.
5) Glutarate + 2-Oxoglutarate <=> (S)-2-Hydroxyglutarate + Succinate. Reaction R12216. No gene is listed for this step.
6) (S)-2-Hydroxyglutarate <=> 2-Oxoglutarate. (S)-2-Hydroxyglutarate + Quinone <=> 2-Oxoglutarate + Hydroquinone (R12217, EC 1.1.5.13). Catalysed by (S)-2-hydroxyglutarate dehydrogenase: SCATT_33840.
7) From the product of step 4: Glutarate <=> Glutaryl-CoA. Reaction R13035. No gene is listed for this step.
8) Glutaryl-CoA <=> Crotonoyl-CoA. Glutaryl-CoA + Electron-transferring flavoprotein <=> Crotonoyl-CoA + Reduced electron-transferring flavoprotein + CO2 (R02488, EC 1.3.8.6). Catalysed by glutaryl-CoA dehydrogenase: SCATT_09400, SCATT_p09850.
9) Crotonoyl-CoA <=> (S)-3-Hydroxybutanoyl-CoA. (S)-3-Hydroxybutanoyl-CoA <=> Crotonoyl-CoA + H2O (R03026, EC 4.2.1.17). Catalysed by enoyl-CoA hydratase: SCATT_42520; 3-hydroxyacyl-CoA dehydrogenase / enoyl-CoA hydratase / 3-hydroxybutyryl-CoA epimerase: SCATT_50990.
10) (S)-3-Hydroxybutanoyl-CoA <=> Acetoacetyl-CoA. (S)-3-Hydroxybutanoyl-CoA + NAD+ <=> Acetoacetyl-CoA + NADH + H+ (R01975, EC 1.1.1.35). Catalysed by 3-hydroxyacyl-CoA dehydrogenase / enoyl-CoA hydratase / 3-hydroxybutyryl-CoA epimerase: SCATT_50990.
11) Acetoacetyl-CoA <=> Acetyl-CoA. 2 Acetyl-CoA <=> CoA + Acetoacetyl-CoA (R00238, EC 2.3.1.16, 2.3.1.9). Catalysed by acetyl-CoA C-acetyltransferase: SCATT_07530, SCATT_14460, SCATT_20820, SCATT_34530, SCATT_42050, SCATT_50980, SCATT_56210, SCATT_p04330; acetyl-CoA acyltransferase: SCATT_14460, SCATT_56210, SCATT_46760.

[Reaction sequence 10 (genes listed for only part of it)]
1) Phenylacetic acid <=> Phenylacetyl-CoA. ATP + Phenylacetic acid + CoA <=> AMP + Diphosphate + Phenylacetyl-CoA (R02539, EC 6.2.1.30). Catalysed by phenylacetate-CoA ligase: SCATT_50320.
2) Phenylacetyl-CoA <=> 2-(1,2-Epoxy-1,2-dihydrophenyl)acetyl-CoA. Phenylacetyl-CoA + Oxygen + NADPH + H+ <=> 2-(1,2-Epoxy-1,2-dihydrophenyl)acetyl-CoA + H2O + NADP+ (R09838, EC 1.14.13.149). Catalysed by ring-1,2-phenylacetyl-CoA epoxidase subunit PaaA: SCATT_30590; ring-1,2-phenylacetyl-CoA epoxidase subunit PaaB: SCATT_30600; ring-1,2-phenylacetyl-CoA epoxidase subunit PaaC: SCATT_30610; ring-1,2-phenylacetyl-CoA epoxidase subunit PaaD: SCATT_30620; ring-1,2-phenylacetyl-CoA epoxidase subunit PaaE: SCATT_30630.
3) 2-(1,2-Epoxy-1,2-dihydrophenyl)acetyl-CoA <=> 2-Oxepin-2(3H)-ylideneacetyl-CoA (R09837, EC 5.3.3.18). Catalysed by 2-(1,2-epoxy-1,2-dihydrophenyl)acetyl-CoA isomerase: SCATT_23510, SCATT_39860.
4) 2-Oxepin-2(3H)-ylideneacetyl-CoA <=> 3-Oxo-5,6-dehydrosuberyl-CoA semialdehyde. Reaction R09836. No gene is listed for this step.
5) 3-Oxo-5,6-dehydrosuberyl-CoA semialdehyde <=> 3-Oxo-5,6-dehydrosuberyl-CoA. Reaction R09820. No gene is listed for this step.
6) 3-Oxo-5,6-dehydrosuberyl-CoA <=> 5-Carboxy-2-pentenoyl-CoA. 3-Oxo-5,6-dehydrosuberyl-CoA + CoA <=> 5-Carboxy-2-pentenoyl-CoA + Acetyl-CoA (R09839, EC 2.3.1.223). Catalysed by 2-(1,2-epoxy-1,2-dihydrophenyl)acetyl-CoA isomerase: SCATT_23510, SCATT_39860.
7) 5-Carboxy-2-pentenoyl-CoA <=> (3S)-3-Hydroxyadipyl-CoA. 5-Carboxy-2-pentenoyl-CoA + H2O <=> (3S)-3-Hydroxyadipyl-CoA (R06942, EC 4.2.1.17). Catalysed by enoyl-CoA hydratase: SCATT_42520; 3-hydroxyacyl-CoA dehydrogenase / enoyl-CoA hydratase / 3-hydroxybutyryl-CoA epimerase: SCATT_50990.
8) (3S)-3-Hydroxyadipyl-CoA <=> 3-Oxoadipyl-CoA. (3S)-3-Hydroxyadipyl-CoA + NAD+ <=> 3-Oxoadipyl-CoA + NADH + H+ (R06941, EC 1.1.1.157, 1.1.1.35). Catalysed by 3-hydroxybutyryl-CoA dehydrogenase: SCATT_30530, SCATT_41900, SCATT_48550, SCATT_52050, SCATT_p03940, SCATT_p14340; 3-hydroxyacyl-CoA dehydrogenase / enoyl-CoA hydratase / 3-hydroxybutyryl-CoA epimerase: SCATT_50990.
9) 3-Oxoadipyl-CoA <=> Succinyl-CoA. Succinyl-CoA + Acetyl-CoA <=> CoA + 3-Oxoadipyl-CoA (R00829, EC 2.3.1.16). Catalysed by acetyl-CoA acyltransferase: SCATT_14460, SCATT_56210, SCATT_46760.

[Reaction sequence 11 (genes listed for only part of it)]
1) Glycine <=> L-Serine. 5,10-Methylenetetrahydrofolate + Glycine + H2O <=> Tetrahydrofolate + L-Serine (R00945, EC 2.1.2.1). Catalysed by glycine hydroxymethyltransferase: SCATT_37390, SCATT_41740, SCATT_42870.
2) L-Serine <=> Hydroxypyruvate. Reaction R00588. No gene is listed for this step.
3) Hydroxypyruvate <=> D-Glycerate. Reaction R01388. No gene is listed for this step.
4) D-Glycerate <=> 2-Phospho-D-glycerate. D-Glycerate + ATP <=> 2-Phospho-D-glycerate + ADP (R08572, EC 2.7.1.165). Catalysed by glycerate 2-kinase: SCATT_48470.
5) 2-Phospho-D-glycerate <=> Phosphoenolpyruvate. 2-Phospho-D-glycerate <=> Phosphoenolpyruvate + H2O (R00658, EC 4.2.1.11). Catalysed by enolase 1/2/3: SCATT_20970.
6) Phosphoenolpyruvate <=> Oxaloacetate. Reaction R00345 (SCATT_21130), as in step 1 of reaction sequence 6.
7) Oxaloacetate <=> (S)-Malate. Reaction R00342 (SCATT_37030), as in step 2 of reaction sequence 6.
8) (S)-Malate <=> L-Malyl-CoA. Reaction R01256. No gene is listed for this step.
9) L-Malyl-CoA <=> Glyoxylate. L-Malyl-CoA <=> Acetyl-CoA + Glyoxylate (R00473, EC 4.1.3.24). Catalysed by malyl-CoA/(S)-citramalyl-CoA lyase: SCATT_43520.
10) Glyoxylate <=> Glycine. Reaction R00588. No gene is listed for this step.

[Reaction sequence 12]
1) 5-Amino-6-(1-D-ribitylamino)uracil <=> 5-Amino-5-(4-hydroxybenzyl)-6-(D-ribitylimino)-5,6-dihydrouracil. 5-Amino-6-(1-D-ribitylamino)uracil + L-Tyrosine + S-Adenosyl-L-methionine <=> 5-Amino-5-(4-hydroxybenzyl)-6-(D-ribitylimino)-5,6-dihydrouracil + Iminoglycine + L-Methionine + 5'-Deoxyadenosine (R12161, EC 2.5.1.147). Catalysed by FO synthase: SCATT_23240.
2) 5-Amino-5-(4-hydroxybenzyl)-6-(D-ribitylimino)-5,6-dihydrouracil <=> 7,8-Didemethyl-8-hydroxy-5-deazariboflavin. 5-Amino-5-(4-hydroxybenzyl)-6-(D-ribitylimino)-5,6-dihydrouracil + S-Adenosyl-L-methionine <=> 7,8-Didemethyl-8-hydroxy-5-deazariboflavin + Ammonia + L-Methionine + 5'-Deoxyadenosine (R12162, EC 4.3.1.32). Catalysed by FO synthase: SCATT_23240.
3) New starting compound: (2S)-2-Phospholactate <=> (2S)-Lactyl-2-diphospho-5'-guanosine. (2S)-2-Phospholactate + GTP <=> (2S)-Lactyl-2-diphospho-5'-guanosine + Diphosphate (R09397, EC 2.7.7.68). Catalysed by 2-phospho-L-lactate/phosphoenolpyruvate guanylyltransferase: SCATT_43810.
4) (2S)-Lactyl-2-diphospho-5'-guanosine + 7,8-Didemethyl-8-hydroxy-5-deazariboflavin <=> Coenzyme F420-0. 7,8-Didemethyl-8-hydroxy-5-deazariboflavin + (2S)-Lactyl-2-diphospho-5'-guanosine <=> Coenzyme F420-0 + GMP (R09398, EC 2.7.8.28). Catalysed by LPPG:FO 2-phospho-L-lactate transferase: SCATT_20250.
5) Coenzyme F420-0 <=> Coenzyme F420-1. Coenzyme F420-0 + GTP + L-Glutamate <=> Coenzyme F420-1 + GDP + Orthophosphate (R09399, EC 6.3.2.31). Catalysed by dehydro coenzyme F420 reductase / coenzyme F420-0:L-glutamate ligase / coenzyme F420-1:gamma-L-glutamate ligase: SCATT_20260.
6) Coenzyme F420-1 <=> Coenzyme F420. Coenzyme F420-1 + GTP + L-Glutamate <=> Coenzyme F420 + GDP + Orthophosphate (R09400, EC 6.3.2.34). Catalysed by dehydro coenzyme F420 reductase / coenzyme F420-0:L-glutamate ligase / coenzyme F420-1:gamma-L-glutamate ligase: SCATT_20260.

[Reaction sequence 13 (genes listed for only part of it)]
1) D-Gluconic acid <=> 2-Dehydro-3-deoxy-D-gluconate. Reaction R01538. No gene is listed for this step.
2) 2-Dehydro-3-deoxy-D-gluconate <=> 2-Dehydro-3-deoxy-6-phospho-D-gluconate. ATP + 2-Dehydro-3-deoxy-D-gluconate <=> ADP + 2-Dehydro-3-deoxy-6-phospho-D-gluconate (R01541, EC 2.7.1.45). Catalysed by 2-dehydro-3-deoxygluconokinase: SCATT_38550, SCATT_47840.
3) 2-Dehydro-3-deoxy-6-phospho-D-gluconate <=> D-Glyceraldehyde 3-phosphate + Pyruvate (R05605, EC 4.1.2.14). Catalysed by 2-dehydro-3-deoxyphosphogluconate aldolase / (4S)-4-hydroxy-2-oxoglutarate aldolase: SCATT_13880, SCATT_47850.
4) D-Glyceraldehyde 3-phosphate <=> 3-Phospho-D-glyceroyl phosphate. Reaction R01061 (SCATT_11010, SCATT_52170, SCATT_p02820), as in step 3 of reaction sequence 8.
5) 3-Phospho-D-glyceroyl phosphate <=> 3-Phospho-D-glycerate. Reaction R01512 (SCATT_11000), as in step 2 of reaction sequence 8.

[Further reactions]
- Acetyl-CoA <=> Malonyl-CoA. ATP + Acetyl-CoA + HCO3- <=> ADP + Orthophosphate + Malonyl-CoA (R00742, EC 6.4.1.2). Catalysed by acetyl-CoA carboxylase, biotin carboxylase subunit: SCATT_50250; acetyl-CoA carboxylase biotin carboxyl carrier protein: SCATT_50240; acetyl-CoA/propionyl-CoA/long-chain acyl-CoA carboxylase, biotin carboxylase, biotin carboxyl carrier protein: SCATT_38040; acetyl-CoA/propionyl-CoA carboxylase carboxyl transferase subunit: SCATT_p14440.
- 3-Hydroxypropionyl-CoA <=> Propenoyl-CoA. 3-Hydroxypropionyl-CoA <=> Propenoyl-CoA + H2O (R03045, EC 4.2.1.17). Catalysed by enoyl-CoA hydratase: SCATT_42520; 3-hydroxyacyl-CoA dehydrogenase / enoyl-CoA hydratase / 3-hydroxybutyryl-CoA epimerase: SCATT_50990.
- Propanoyl-CoA <=> (S)-Methylmalonyl-CoA. ATP + Propanoyl-CoA + HCO3- <=> ADP + Orthophosphate + (S)-Methylmalonyl-CoA (R01859, EC 6.4.1.3). Catalysed by propionyl-CoA carboxylase beta subunit: SCATT_00630; acetyl-CoA/propionyl-CoA/long-chain acyl-CoA carboxylase, biotin carboxylase, biotin carboxyl carrier protein: SCATT_38040; acetyl-CoA/propionyl-CoA carboxylase carboxyl transferase subunit: SCATT_p14440; propionyl-CoA/long-chain acyl-CoA carboxylase carboxyl transferase subunit: SCATT_38090; acyl-CoA carboxylase epsilon subunit: SCATT_38080.
- (S)-Methylmalonyl-CoA <=> (R)-Methylmalonyl-CoA. (R)-Methylmalonyl-CoA <=> (S)-Methylmalonyl-CoA (R02765, EC 5.1.99.1). Catalysed by methylmalonyl-CoA/ethylmalonyl-CoA epimerase: SCATT_42040.
- (R)-Methylmalonyl-CoA <=> Succinyl-CoA (R00833, EC 5.4.99.2). Catalysed by methylmalonyl-CoA mutase, N-terminal domain: SCATT_37520.
- Propanoyl-CoA <=> L-erythro-3-Methylmalyl-CoA. Propanoyl-CoA + Glyoxylate <=> L-erythro-3-Methylmalyl-CoA (R00934, EC 4.1.3.24). Catalysed by malyl-CoA/(S)-citramalyl-CoA lyase: SCATT_43520.
- (3S)-Citramalyl-CoA <=> Acetyl-CoA + Pyruvate (R00237, EC 4.1.3.25). Catalysed by malyl-CoA/(S)-citramalyl-CoA lyase: SCATT_43520.
- 2-Hydroxymuconate <=> gamma-Oxalocrotonate (R03966, EC 5.3.2.6). Catalysed by 4-oxalocrotonate tautomerase: SCATT_08860.
- 2-Hydroxy-5-methyl-cis,cis-muconate <=> 2-Oxo-5-methyl-cis-muconate (R05389, EC 5.3.2.6). Catalysed by 4-oxalocrotonate tautomerase: SCATT_08860.
- (2S)-Ethylmalonyl-CoA <=> (2R)-Ethylmalonyl-CoA (R09979, EC 5.1.99.1). Catalysed by methylmalonyl-CoA/ethylmalonyl-CoA epimerase: SCATT_42040.
- (2R)-Ethylmalonyl-CoA <=> (2S)-Methylsuccinyl-CoA (R09292, EC 5.4.99.63). Catalysed by ethylmalonyl-CoA mutase: SCATT_48520.
- Oxaloacetate + Acetyl-CoA <=> Citrate. Citrate + CoA <=> Acetyl-CoA + H2O + Oxaloacetate (R00351, EC 2.3.3.1). Catalysed by citrate synthase: SCATT_08610, SCATT_08630, SCATT_18310, SCATT_23850.
- Isocitrate <=> Oxalosuccinate. Isocitrate + NADP+ <=> Oxalosuccinate + NADPH + H+ (R01899, EC 1.1.1.42). Catalysed by isocitrate dehydrogenase: SCATT_p06340.
- Oxalosuccinate <=> 2-Oxoglutarate. Oxalosuccinate <=> 2-Oxoglutarate + CO2 (R00268, EC 1.1.1.42). Catalysed by isocitrate dehydrogenase: SCATT_p06340.
- 2-Oxoglutarate <=> L-Glutamate. L-Glutamate + NADP+ + H2O <=> 2-Oxoglutarate + Ammonia + NADPH + H+ (R00248, EC 1.4.1.13, 1.4.1.4). Catalysed by glutamate dehydrogenase (NADP+): SCATT_58150; glutamate synthase (NADPH) large chain: SCATT_11500; glutamate synthase (NADPH) small chain: SCATT_11490.
- L-Glutamate <=> L-threo-3-Methylaspartate. L-threo-3-Methylaspartate <=> L-Glutamate (R00262, EC 5.4.99.1). Catalysed by methylaspartate mutase sigma subunit: SCATT_p03540; methylaspartate mutase epsilon subunit: SCATT_p03530.
- L-2-Aminoadipate 6-semialdehyde <=> L-2-Aminoadipate (R13037). Catalysed by L-aminoadipate-semialdehyde dehydrogenase: SCATT_56880.
- trans-Cinnamate <=> cis-3-(3-Carboxyethenyl)-3,5-cyclohexadiene-1,2-diol. trans-Cinnamate + Oxygen + NADH + H+ <=> cis-3-(3-Carboxyethenyl)-3,5-cyclohexadiene-1,2-diol + NAD+ (R06783, EC 1.14.12.19). Catalysed by 3-phenylpropionate/trans-cinnamate dioxygenase ferredoxin reductase component: SCATT_12270, SCATT_15370; 3-phenylpropionate/trans-cinnamate dioxygenase ferredoxin component: SCATT_10800.
- trans-3-Hydroxycinnamate <=> trans-2,3-Dihydroxycinnamate. trans-3-Hydroxycinnamate + Oxygen + NADH + H+ <=> trans-2,3-Dihydroxycinnamate + H2O + NAD+ (R06787, EC 1.14.13.127). Catalysed by 3-(3-hydroxy-phenyl)propionate hydroxylase: SCATT_45380, SCATT_54820, SCATT_54910.
- 4-Methylbenzyl alcohol <=> p-Tolualdehyde. 4-Methylbenzyl alcohol + NAD+ <=> p-Tolualdehyde + NADH + H+ (R05282, EC 1.1.1.90). Catalysed by aryl-alcohol dehydrogenase: SCATT_p02560, SCATT_p16700.
- 2-Methylbenzyl alcohol <=> 2-Methylbenzaldehyde. 2-Methylbenzyl alcohol + NAD+ <=> 2-Methylbenzaldehyde + NADH + H+ (R05348, EC 1.1.1.90). Catalysed by aryl-alcohol dehydrogenase: SCATT_p02560, SCATT_p16700.
- 3-Methylbenzyl alcohol <=> 3-Methylbenzaldehyde. 3-Methylbenzyl alcohol + NAD+ <=> 3-Methylbenzaldehyde + NADH + H+ (R05347, EC 1.1.1.90). Catalysed by aryl-alcohol dehydrogenase: SCATT_p02560, SCATT_p16700.
- Acetate <=> Acetyl-CoA. ATP + Acetate + CoA <=> AMP + Diphosphate + Acetyl-CoA (R00235, EC 6.2.1.1). Catalysed by acetyl-CoA synthetase: SCATT_28630, SCATT_47620.
- 10-Formyltetrahydrofolate <=> 5,10-Methenyltetrahydrofolate. 5,10-Methenyltetrahydrofolate + H2O <=> 10-Formyltetrahydrofolate + H+ (R01655, EC 3.5.4.9). Catalysed by methylenetetrahydrofolate dehydrogenase (NADP+) / methenyltetrahydrofolate cyclohydrolase: SCATT_36990, SCATT_56640.
- 5,10-Methenyltetrahydrofolate <=> 5,10-Methylenetetrahydrofolate. 5,10-Methylenetetrahydrofolate + NADP+ <=> 5,10-Methenyltetrahydrofolate + NADPH (R01220, EC 1.5.1.5). Catalysed by methylenetetrahydrofolate dehydrogenase (NADP+) / methenyltetrahydrofolate cyclohydrolase: SCATT_36990, SCATT_56640.
- 5,10-Methylenetetrahydrofolate <=> 5-Methyltetrahydrofolate. 5-Methyltetrahydrofolate + NAD+ <=> 5,10-Methylenetetrahydrofolate + NADH + H+ (R07168, EC 1.5.1.54). Catalysed by methylenetetrahydrofolate reductase (NADH): SCATT_12240.
- Cadaverine <=> 5-Aminopentanal. Cadaverine + 2-Oxoglutarate <=> 5-Aminopentanal + L-Glutamate (R12214, EC 2.6.1.82). Catalysed by putrescine aminotransferase: SCATT_55890.
- Maleic acid <=> Fumarate (R01087, EC 5.2.1.1). Catalysed by maleate isomerase: SCATT_28210, SCATT_54680.
- (2R)-3-Sulfolactate <=> 3-Sulfopyruvate. (2R)-3-Sulfolactate + NAD+ <=> 3-Sulfopyruvate + NADH + H+ (R07136, EC 1.1.1.37). Catalysed by malate dehydrogenase: SCATT_37030.
- 5-Carboxymethyl-2-hydroxymuconate <=> 5-Carboxy-2-oxohept-3-enedioate (R04379, EC 5.3.3.10). Catalysed by 5-carboxymethyl-2-hydroxymuconate isomerase: SCATT_p11970, SCATT_p12260.
- L-Ribulose 5-phosphate <=> D-Xylulose 5-phosphate (R05850, EC 5.1.3.4). Catalysed by L-ribulose-5-phosphate 4-epimerase: SCATT_p05770.
- 3-Oxopropanoate <=> Acetyl-CoA. 3-Oxopropanoate + CoA + NAD+ <=> Acetyl-CoA + CO2 + NADH + H+ (R00705, EC 1.2.1.18, 1.2.1.27). Catalysed by malonate-semialdehyde dehydrogenase (acetylating) / methylmalonate-semialdehyde dehydrogenase: SCATT_44650.
- 3-Oxopropanoate <=> Acetyl-CoA. 3-Oxopropanoate + CoA + NADP+ <=> Acetyl-CoA + CO2 + NADPH + H+ (R00706, EC 1.2.1.18). Catalysed by malonate-semialdehyde dehydrogenase (acetylating) / methylmalonate-semialdehyde dehydrogenase: SCATT_44650.
- D-Fructose 6-phosphate <=> D-Fructose 1,6-bisphosphate. ATP + D-Fructose 6-phosphate <=> ADP + D-Fructose 1,6-bisphosphate (R00756, EC 2.7.1.11). Catalysed by ATP-dependent phosphofructokinase / diphosphate-dependent phosphofructokinase: SCATT_03410, SCATT_12470, SCATT_42340.
- 2-Oxo-2,3-dihydrofuran-5-acetate <=> 3-Oxoadipate. 2-Oxo-2,3-dihydrofuran-5-acetate + H2O <=> 3-Oxoadipate (R02991, EC 3.1.1.24). Catalysed by 3-oxoadipate enol-lactonase: SCATT_52740; 3-oxoadipate enol-lactonase / 4-carboxymuconolactone decarboxylase: SCATT_48230.
- Benzyl alcohol <=> Benzaldehyde. Benzyl alcohol + NAD+ <=> Benzaldehyde + NADH + H+ (R01763, EC 1.1.1.90). Catalysed by aryl-alcohol dehydrogenase: SCATT_p02560, SCATT_p16700.
- (Z)-But-2-ene-1,2,3-tricarboxylate <=> (2S,3R)-3-Hydroxybutane-1,2,3-tricarboxylate. (2S,3R)-3-Hydroxybutane-1,2,3-tricarboxylate <=> (Z)-But-2-ene-1,2,3-tricarboxylate + H2O (R04425, EC 4.2.1.99). Catalysed by aconitate hydratase A / 2-methylisocitrate dehydratase: SCATT_46620.
- Acetaldehyde <=> Acetate. Acetaldehyde + NAD+ + H2O <=> Acetate + NADH + H+ (R00710, EC 1.2.1.3). Catalysed by aldehyde dehydrogenase (NAD+): SCATT_09150, SCATT_14190, SCATT_37930, SCATT_54090, SCATT_p02470, SCATT_p10990.
- Acetate <=> Acetyl-CoA. ATP + Acetate + CoA <=> ADP + Acetyl-CoA + Orthophosphate (R00229, EC 6.2.1.13). Catalysed by acetate---CoA ligase (ADP-forming): SCATT_23500.
- Acetaldehyde <=> Acetate. Acetaldehyde + NADP+ + H2O <=> Acetate + NADPH + H+ (R00711, EC 1.2.1.-). Catalysed by aldehyde dehydrogenase: SCATT_09460.
- Glycolate <=> Glyoxylate. Glycolate + Oxygen <=> Glyoxylate + Hydrogen peroxide (R00475, EC 1.1.3.15). Catalysed by glycolate dehydrogenase FAD-linked subunit: SCATT_19470.
- Glycolate <=> Glyoxylate. Glycolate + Acceptor <=> Glyoxylate + Reduced acceptor (R00476, EC 1.1.99.14). Catalysed by glycolate dehydrogenase FAD-linked subunit: SCATT_19470.
- Fumarate + Acetoacetate <=> 4-Fumarylacetoacetate. Acetoacetate + Fumarate <=> 4-Fumarylacetoacetate + H2O (R01364, EC 3.7.1.2). Catalysed by fumarylacetoacetase: SCATT_03310.
- (S)-Malate <=> Glyoxylate. (S)-Malate + CoA <=> Acetyl-CoA + H2O + Glyoxylate (R00472, EC 2.3.3.9). Catalysed by malate synthase: SCATT_47770.
- Pyruvate <=> Phosphoenolpyruvate. ATP + Pyruvate <=> ADP + Phosphoenolpyruvate (R00200, EC 2.7.1.40). Catalysed by pyruvate kinase: SCATT_11370, SCATT_42310.
- Phosphoenolpyruvate <=> Enolpyruvoyl-2-diphospho-5'-guanosine. Phosphoenolpyruvate + GTP <=> Enolpyruvoyl-2-diphospho-5'-guanosine + Diphosphate (R12646, EC 2.7.7.105). Catalysed by 2-phospho-L-lactate/phosphoenolpyruvate guanylyltransferase: SCATT_43810.
- Enolpyruvoyl-2-diphospho-5'-guanosine + 7,8-Didemethyl-8-hydroxy-5-deazariboflavin <=> Dehydro coenzyme F420-0. Enolpyruvoyl-2-diphospho-5'-guanosine + 7,8-Didemethyl-8-hydroxy-5-deazariboflavin <=> GMP + Dehydro coenzyme F420-0 (R12648, EC 2.7.8.28). Catalysed by LPPG:FO 2-phospho-L-lactate transferase: SCATT_20250.
- Dehydro coenzyme F420-0 <=> Coenzyme F420-0. Coenzyme F420-0 + FMN <=> Dehydro coenzyme F420-0 + Reduced FMN (R12720, EC 1.3.8.17). Catalysed by dehydro coenzyme F420 reductase / coenzyme F420-0:L-glutamate ligase / coenzyme F420-1:gamma-L-glutamate ligase: SCATT_20260.
- Pyruvate <=> Acetyl-CoA. Pyruvate + CoA + NAD+ <=> Acetyl-CoA + CO2 + NADH + H+ (R00209, EC 1.2.1.104). Catalysed by pyruvate dehydrogenase E1 component subunit alpha: SCATT_44200; pyruvate dehydrogenase E1 component subunit beta: SCATT_44180; pyruvate dehydrogenase E1 component: SCATT_14820; dihydrolipoyl dehydrogenase: SCATT_01230, SCATT_13010; pyruvate dehydrogenase E2 component (dihydrolipoyllysine-residue acetyltransferase): SCATT_13020, SCATT_44190.
- Succinate semialdehyde <=> Succinate. Succinate semialdehyde + NAD+ + H2O <=> Succinate + NADH + H+ (R00713, EC 1.2.1.16). Catalysed by succinate-semialdehyde dehydrogenase / glutarate-semialdehyde dehydrogenase: SCATT_36630, SCATT_54180, SCATT_p13170.
- Succinate semialdehyde <=> Succinate. Succinate semialdehyde + NADP+ + H2O <=> Succinate + NADPH + H+ (R00714, EC 1.2.1.16, 1.2.1.79). Catalysed by succinate-semialdehyde dehydrogenase / glutarate-semialdehyde dehydrogenase: SCATT_36630, SCATT_54180, SCATT_p13170.
- (S)-3-Hydroxybutanoyl-CoA <=> Acetoacetyl-CoA. (S)-3-Hydroxybutanoyl-CoA + NADP+ <=> Acetoacetyl-CoA + NADPH + H+ (R01976, EC 1.1.1.157). Catalysed by 3-hydroxybutyryl-CoA dehydrogenase: SCATT_30530, SCATT_41900, SCATT_48550, SCATT_52050, SCATT_p03940, SCATT_p14340.
- Oxaloacetate <=> Phosphoenolpyruvate. GTP + Oxaloacetate <=> GDP + Phosphoenolpyruvate + CO2 (R00431, EC 4.1.1.32). Catalysed by phosphoenolpyruvate carboxykinase (GTP): SCATT_38510.
- Oxaloacetate <=> Phosphoenolpyruvate. ITP + Oxaloacetate <=> IDP + Phosphoenolpyruvate + CO2 (R00726, EC 4.1.1.32). Catalysed by phosphoenolpyruvate carboxykinase (GTP): SCATT_38510.
- Adipate semialdehyde <=> Adipate. Adipate semialdehyde + NADP+ + H2O <=> Adipate + NADPH + H+ (R05099, EC 1.2.1.4). Catalysed by NADP-dependent aldehyde dehydrogenase: SCATT_10640.
- L-Glutamate <=> L-Glutamine. 2 L-Glutamate + NADP+ <=> L-Glutamine + 2-Oxoglutarate + NADPH + H+ (R00114, EC 1.4.1.13). Catalysed by glutamate synthase (NADPH) large chain: SCATT_11500; glutamate synthase (NADPH) small chain: SCATT_11490.
- L-Glutamate <=> 2-Oxoglutarate. L-Glutamate + NAD+ + H2O <=> 2-Oxoglutarate + Ammonia + NADH + H+ (R00243, EC 1.4.1.2). Catalysed by glutamate dehydrogenase: SCATT_19950.
- 2-Oxoglutarate <=> Succinyl-CoA. 2-Oxoglutarate + CoA + NAD+ <=> Succinyl-CoA + CO2 + NADH + H+ (R08549, EC 1.2.1.105). Catalysed by dihydrolipoyl dehydrogenase: SCATT_01230, SCATT_13010; 2-oxoglutarate dehydrogenase E2 component (dihydrolipoamide succinyltransferase): SCATT_p02480; multifunctional 2-oxoglutarate metabolism enzyme: SCATT_41150.
- L-Glutamate <=> 4-Aminobutanoate. L-Glutamate <=> 4-Aminobutanoate + CO2 (R00261, EC 4.1.1.15). Catalysed by glutamate decarboxylase: SCATT_p11640.
- 4-Aminobutanoate <=> Succinate semialdehyde. 4-Aminobutanoate + 2-Oxoglutarate <=> Succinate semialdehyde + L-Glutamate (R01648, EC 2.6.1.19). Catalysed by 4-aminobutyrate aminotransferase: SCATT_48370; 4-aminobutyrate aminotransferase / (S)-3-amino-2-methylpropionate transaminase / 5-aminovalerate transaminase: SCATT_44670.
- L-Glutamate <=> L-Glutamyl-tRNA(Glu). tRNA(Glu) + L-Glutamate + ATP <=> L-Glutamyl-tRNA(Glu) + Diphosphate + AMP (R05578, EC 6.1.1.17). Catalysed by glutamyl-tRNA synthetase: SCATT_29090, SCATT_43670.
- L-Glutamyl-tRNA(Glu) <=> (S)-4-Amino-5-oxopentanoate. L-Glutamyl-tRNA(Glu) + NADPH + H+ <=> (S)-4-Amino-5-oxopentanoate + tRNA(Glu) + NADP+ (R04109, EC 1.2.1.70). Catalysed by glutamyl-tRNA reductase: SCATT_34110.
- (S)-4-Amino-5-oxopentanoate <=> 5-Aminolevulinate. 5-Aminolevulinate <=> (S)-4-Amino-5-oxopentanoate (R02272, EC 5.4.3.8). Catalysed by glutamate-1-semialdehyde 2,1-aminomutase: SCATT_34260.

This pathway is Microbial metabolism in diverse environments - Streptantibioticus cattleyicolor NRRL 8057 = DSM 46488.
KEGG pathway scy01120
Class: Pathway map
